Folate biosynthesis in an organism or community that the file does not name
Subsystem of SRR9206025.asm1 (Gibbons-Lab/2021_microbiome_course_data), a genome-scale metabolic model of an organism or community that the file does not name. It holds 6 reactions and 4 genes.
The model file names no subsystems; reactions are grouped by the subsystem or pathway that their identifiers have in BiGG, VMH, KEGG or MetaCyc, so a group may be only a fragment of its pathway.

reaction | equation | compartment | EC | gene rule | PMID
DACL | 4-aminobenzoate-glutamate + H2O + H+ ⇌ 4-Aminobenzoate + D-Glutamate | cytosol | - | - | -
Dihydropteroate synthase | 2 Amino 4 hydroxy 6 hydroxymethyl 7 8 dihydropteridine + 4-Aminobenzoate → Dihydropteroate + H2O | cytosol | - | k141_85_126 | -
Dihydrofolate:NAD+ oxidoreductase | Folate + H+ + Nicotinamide adenine dinucleotide - reduced → 7,8-Dihydrofolate + Nicotinamide adenine dinucleotide | cytosol | 1.5.1.3 | k141_114_104 | -
Dihydroneopterin aldolase | Dihydroneopterin → 2 Amino 4 hydroxy 6 hydroxymethyl 7 8 dihydropteridine + Glycolaldehyde | cytosol | - | k141_40_183 or k141_47_60 | -
5,6,7,8-Tetrahydrofolate:NAD+ oxidoreductase | Folate + 2 H+ + 2 Nicotinamide adenine dinucleotide - reduced → 2 Nicotinamide adenine dinucleotide + 5,6,7,8-Tetrahydrofolate | cytosol | 1.5.1.3 | k141_114_104 | -
5,6,7,8-Tetrahydrofolate:NADP+ oxidoreductase | Folate + 2 H+ + 2 Nicotinamide adenine dinucleotide phosphate - reduced → 2 Nicotinamide adenine dinucleotide phosphate + 5,6,7,8-Tetrahydrofolate | cytosol | 1.5.1.3 | k141_114_104 | -

Genes: k141_114_104, k141_40_183, k141_47_60, k141_85_126